AGORA 1.03 Aeromonas hydrophila subsp. hydrophila ATCC 7966: Ascorbate and aldarate metabolism
Organism: Aeromonas hydrophila subsp. hydrophila ATCC 7966
3 reactions and 3 genes.

1. 2-Dehydro-3-deoxy-L-arabinonate hydro-lyase (2DDPENTHL)
   2-Dehydro-3-deoxy-L-pentonate → 2,5-Dioxopentanoate + H2O  (cytosol)
   Genes: g.26547.CDS.2938

2. 5-Dehydro-4-deoxy-D-glucarate hydro-lyase (decarboxylating) (D4DGCD)
   5-Dehydro-4-deoxy-D-glucarate + H+ ⇌ 2,5-Dioxopentanoate + CO2 + H2O  (cytosol)
   Genes: g.26547.CDS.3824

3. galactarate dehydratase (GALCTD), EC 4.2.1.42
   D-Galactarate → 5-Dehydro-4-deoxy-D-glucarate + H2O  (cytosol)
   Genes: g.26547.CDS.2355

Genes: g.26547.CDS.2938, g.26547.CDS.3824, g.26547.CDS.2355